Fructose and mannose metabolism in Wenzhouxiangella marina
Subsystem of KBase model GCF_001187785.1, a genome-scale metabolic model of Wenzhouxiangella marina. It holds 3 reactions and 2 genes.
The model file names no subsystems; reactions are grouped by the subsystem or pathway that their identifiers have in BiGG, VMH, KEGG or MetaCyc, so a group may be only a fragment of its pathway.

- D-mannose-6-phosphate <=> D-Mannose1-phosphate in the cytosol. D-Mannose 6-phosphate 1,6-phosphomutase (EC 5.4.2.8), encoded by WM2015_RS11395.
- GDP + D-Mannose1-phosphate <=> Phosphate + GDP-mannose in the cytosol. GDP:D-mannose-1-phosphate guanylyltransferase (EC 2.7.7.22), encoded by WM2015_RS10205.
- Glycerone-phosphate + D-Glyceraldehyde => D-fructose-1-phosphate in the cytosol. D-Fructose 1-phosphate D-glyceraldehyde-3-phosphate-lyase (EC 4.1.2.13), no gene assigned.